ecModel (SysBioChalmers/EnzymeConstrained_humanModels): Sphingolipid metabolism (part 2 of 2)
Organism: Homo sapiens
231 reactions and 104 genes.

133. (No1)
   GM3 [Golgi apparatus] + UDP-N-acetyl-D-galactosamine [Golgi apparatus] + 3.0418e-08 prot_Q00973 [extracellular] → GM2 [Golgi apparatus] + UDP [Golgi apparatus]
   Genes: B4GALNT1

134. (No1)
   GM2 [Golgi apparatus] + UDP-galactose [Golgi apparatus] + 5.4616e-08 prot_O96024 [extracellular] → GM1 [Golgi apparatus] + UDP [Golgi apparatus]
   Genes: B3GALT4

135. (arm)
   CMP-N-acetylneuraminate + GM1 → pmet_HMR_8188  (Golgi apparatus)
   Genes: ST3GAL1 or ST3GAL4 or ST3GAL2

136. (No1)
   8.6806e-06 prot_Q11201 [extracellular] + pmet_HMR_8188 [Golgi apparatus] → CMP [Golgi apparatus] + GD1a [Golgi apparatus]
   Genes: ST3GAL1

137. (No1)
   CMP-N-acetylneuraminate [Golgi apparatus] + GD1a [Golgi apparatus] + 0.00047081 prot_Q969X2 [extracellular] → CMP [Golgi apparatus] + GT1aalpha [Golgi apparatus] + H+ [Golgi apparatus]
   Genes: ST6GALNAC6

138. (No2)
   0.00047081 prot_Q11206 [extracellular] + pmet_HMR_8188 [Golgi apparatus] → CMP [Golgi apparatus] + GD1a [Golgi apparatus]
   Genes: ST3GAL4

139. (No3)
   8.6806e-06 prot_Q16842 [extracellular] + pmet_HMR_8188 [Golgi apparatus] → CMP [Golgi apparatus] + GD1a [Golgi apparatus]
   Genes: ST3GAL2

140. (No1)
   alpha-GalNAc-globoside [lysosome] + H+ [lysosome] + UDP [lysosome] + 1.7042e-05 prot_P17050 [extracellular] → globoside [lysosome] + UDP-N-acetyl-D-galactosamine [lysosome]
   Genes: NAGA

141. (No1)
   D-galactosyl-N-acylsphingosine [Golgi apparatus] + PAPS [Golgi apparatus] + 0.0002572 prot_Q99999 [extracellular] → H+ [Golgi apparatus] + PAP [Golgi apparatus] + sulfatide galactocerebroside [Golgi apparatus]
   Genes: GAL3ST1

142. (No1)
   H2O [lysosome] + sulfatide galactocerebroside [lysosome] + 1.6534e-05 prot_P15289 [extracellular] → D-galactosyl-N-acylsphingosine [lysosome] + H+ [lysosome] + sulfate [lysosome]
   Genes: ARSA

143. (No1)
   D-galactosyl-N-acylsphingosine [lysosome] + H2O [lysosome] + 0.00018275 prot_P54803 [extracellular] → ceramide pool [lysosome] + galactose [lysosome]
   Genes: GALC

144. (No1)
   ceramide pool [lysosome] + H+ [lysosome] + H2O [lysosome] + 3.0466e-05 prot_Q13510 [extracellular] → fatty acid-LD-TG1 pool [lysosome] + sphingosine [lysosome]
   Genes: ASAH1

145. N-Acylsphingosine Amidohydrolase (No1)
   ceramide pool [lysosome] + H2O [lysosome] + 3.0466e-05 prot_Q13510 [extracellular] → sphingosine [lysosome] + R Total [lysosome]
   Genes: ASAH1

146. (No1)
   digalactosylceramide [Golgi apparatus] + PAPS [Golgi apparatus] + 0.0002572 prot_Q99999 [extracellular] → digalactosylceramidesulfate [Golgi apparatus] + H+ [Golgi apparatus] + PAP [Golgi apparatus]
   Genes: GAL3ST1

147. (No1)
   digalactosylceramide [lysosome] + H2O [lysosome] + 2.7778e-11 prot_P06280 [extracellular] → D-galactosyl-N-acylsphingosine [lysosome] + galactose [lysosome]
   Genes: GLA

148. (No1)
   H2O [endoplasmic reticulum] + sphinganine-1-phosphate [endoplasmic reticulum] + 2.8607e-07 prot_Q9BX95 [extracellular] → Pi [endoplasmic reticulum] + sphinganine [endoplasmic reticulum]
   Genes: SGPP1

149. (No1)
   H2O [endoplasmic reticulum] + sphingosine-1-phosphate [endoplasmic reticulum] + 2.8607e-07 prot_Q9BX95 [extracellular] → Pi [endoplasmic reticulum] + sphingosine [endoplasmic reticulum]
   Genes: SGPP1

150. (No1)
   H2O [endoplasmic reticulum] + sphingosine-1-phosphate [endoplasmic reticulum] + 4.6529e-06 prot_O95470 [extracellular] → ethanolamine-phosphate [endoplasmic reticulum] + H+ [endoplasmic reticulum] + palmitate [endoplasmic reticulum]
   Genes: SGPL1

151. (No1)
   ceramide pool [endoplasmic reticulum] + UDP-glucose [endoplasmic reticulum] + 0.10322 prot_Q16739 [extracellular] → glucosylceramide pool [endoplasmic reticulum] + H+ [endoplasmic reticulum] + UDP [endoplasmic reticulum]
   Genes: UGCG

152. (arm)
   glucosylceramide pool + UDP-galactose → pmet_HMR_0765  (endoplasmic reticulum)
   Genes: GLT8D1 or B4GALT7 or PIGV or PIGB or POMGNT1 or B4GALT1 or UGGT2 or GALNT7 or B4GALT2 or B4GALT6 or PIGZ or B4GALT4 or STT3A or UGGT1 or PIGM or OGT or GBGT1 or B3GNT7 or B4GALT5 or B4GALT3 or B3GALNT2 or POGLUT1 or STT3B or B4GALNT2 or MGAT5B or B3GNT2 or POFUT3 or QTGAL or B3GNT4 or B3GNT5 or B3GNT3 or B4GALNT4 or B3GALT5 or B3GLCT or FUT4 or POFUT4 or B3GNT9

153. (No1)
   pmet_HMR_0765 [endoplasmic reticulum] + 5.4616e-08 prot_Q68CQ7 [extracellular] → H+ [endoplasmic reticulum] + LacCer pool [endoplasmic reticulum] + UDP [endoplasmic reticulum]
   Genes: GLT8D1

154. (No2)
   pmet_HMR_0765 [endoplasmic reticulum] + 5.4616e-08 prot_Q9UBV7 [extracellular] → H+ [endoplasmic reticulum] + LacCer pool [endoplasmic reticulum] + UDP [endoplasmic reticulum]
   Genes: B4GALT7

155. (No3)
   pmet_HMR_0765 [endoplasmic reticulum] + 5.4616e-08 prot_Q9NUD9 [extracellular] → H+ [endoplasmic reticulum] + LacCer pool [endoplasmic reticulum] + UDP [endoplasmic reticulum]
   Genes: PIGV

156. (No4)
   pmet_HMR_0765 [endoplasmic reticulum] + 5.4616e-08 prot_Q92521 [extracellular] → H+ [endoplasmic reticulum] + LacCer pool [endoplasmic reticulum] + UDP [endoplasmic reticulum]
   Genes: PIGB

157. (No5)
   pmet_HMR_0765 [endoplasmic reticulum] + 5.4616e-08 prot_Q8WZA1 [extracellular] → H+ [endoplasmic reticulum] + LacCer pool [endoplasmic reticulum] + UDP [endoplasmic reticulum]
   Genes: POMGNT1

158. (No6)
   5.4616e-08 prot_P15291 [extracellular] + pmet_HMR_0765 [endoplasmic reticulum] → H+ [endoplasmic reticulum] + LacCer pool [endoplasmic reticulum] + UDP [endoplasmic reticulum]
   Genes: B4GALT1

159. (No7)
   pmet_HMR_0765 [endoplasmic reticulum] + 5.4616e-08 prot_Q9NYU1 [extracellular] → H+ [endoplasmic reticulum] + LacCer pool [endoplasmic reticulum] + UDP [endoplasmic reticulum]
   Genes: UGGT2

160. (No8)
   5.4616e-08 prot_Q86SF2 [extracellular] + pmet_HMR_0765 [endoplasmic reticulum] → H+ [endoplasmic reticulum] + LacCer pool [endoplasmic reticulum] + UDP [endoplasmic reticulum]
   Genes: GALNT7

161. (No9)
   5.4616e-08 prot_O60909 [extracellular] + pmet_HMR_0765 [endoplasmic reticulum] → H+ [endoplasmic reticulum] + LacCer pool [endoplasmic reticulum] + UDP [endoplasmic reticulum]
   Genes: B4GALT2

162. (No10)
   pmet_HMR_0765 [endoplasmic reticulum] + 5.4616e-08 prot_Q9UBX8 [extracellular] → H+ [endoplasmic reticulum] + LacCer pool [endoplasmic reticulum] + UDP [endoplasmic reticulum]
   Genes: B4GALT6

163. (No11)
   pmet_HMR_0765 [endoplasmic reticulum] + 5.4616e-08 prot_Q86VD9 [extracellular] → H+ [endoplasmic reticulum] + LacCer pool [endoplasmic reticulum] + UDP [endoplasmic reticulum]
   Genes: PIGZ

164. (No12)
   pmet_HMR_0765 [endoplasmic reticulum] + 7.716e-05 prot_O60513 [extracellular] → H+ [endoplasmic reticulum] + LacCer pool [endoplasmic reticulum] + UDP [endoplasmic reticulum]
   Genes: B4GALT4

165. (No13)
   0.024172 prot_P46977 [extracellular] + pmet_HMR_0765 [endoplasmic reticulum] → H+ [endoplasmic reticulum] + LacCer pool [endoplasmic reticulum] + UDP [endoplasmic reticulum]
   Genes: STT3A

166. (No14)
   pmet_HMR_0765 [endoplasmic reticulum] + 5.4616e-08 prot_Q9NYU2 [extracellular] → H+ [endoplasmic reticulum] + LacCer pool [endoplasmic reticulum] + UDP [endoplasmic reticulum]
   Genes: UGGT1

167. (No15)
   pmet_HMR_0765 [endoplasmic reticulum] + 5.4616e-08 prot_Q9H3S5 [extracellular] → H+ [endoplasmic reticulum] + LacCer pool [endoplasmic reticulum] + UDP [endoplasmic reticulum]
   Genes: PIGM

168. (No16)
   pmet_HMR_0765 [endoplasmic reticulum] + 0.00011201 prot_O15294 [extracellular] → H+ [endoplasmic reticulum] + LacCer pool [endoplasmic reticulum] + UDP [endoplasmic reticulum]
   Genes: OGT

169. (No17)
   pmet_HMR_0765 [endoplasmic reticulum] + 5.4616e-08 prot_Q8N5D6 [extracellular] → H+ [endoplasmic reticulum] + LacCer pool [endoplasmic reticulum] + UDP [endoplasmic reticulum]
   Genes: GBGT1

170. (No18)
   pmet_HMR_0765 [endoplasmic reticulum] + 5.4616e-08 prot_Q8NFL0 [extracellular] → H+ [endoplasmic reticulum] + LacCer pool [endoplasmic reticulum] + UDP [endoplasmic reticulum]
   Genes: B3GNT7

171. (No19)
   5.4616e-08 prot_O43286 [extracellular] + pmet_HMR_0765 [endoplasmic reticulum] → H+ [endoplasmic reticulum] + LacCer pool [endoplasmic reticulum] + UDP [endoplasmic reticulum]
   Genes: B4GALT5

172. (No20)
   5.4616e-08 prot_O60512 [extracellular] + pmet_HMR_0765 [endoplasmic reticulum] → H+ [endoplasmic reticulum] + LacCer pool [endoplasmic reticulum] + UDP [endoplasmic reticulum]
   Genes: B4GALT3

173. (No21)
   pmet_HMR_0765 [endoplasmic reticulum] + 5.4616e-08 prot_Q8NCR0 [extracellular] → H+ [endoplasmic reticulum] + LacCer pool [endoplasmic reticulum] + UDP [endoplasmic reticulum]
   Genes: B3GALNT2

174. (No22)
   pmet_HMR_0765 [endoplasmic reticulum] + 0.0076523 prot_Q8NBL1 [extracellular] → H+ [endoplasmic reticulum] + LacCer pool [endoplasmic reticulum] + UDP [endoplasmic reticulum]
   Genes: POGLUT1

175. (No23)
   0.024172 prot_Q8TCJ2 [extracellular] + pmet_HMR_0765 [endoplasmic reticulum] → H+ [endoplasmic reticulum] + LacCer pool [endoplasmic reticulum] + UDP [endoplasmic reticulum]
   Genes: STT3B

176. (No24)
   pmet_HMR_0765 [endoplasmic reticulum] + 5.4616e-08 prot_Q8NHY0 [extracellular] → H+ [endoplasmic reticulum] + LacCer pool [endoplasmic reticulum] + UDP [endoplasmic reticulum]
   Genes: B4GALNT2

177. (No25)
   pmet_HMR_0765 [endoplasmic reticulum] + 1.3774e-06 prot_Q3V5L5 [extracellular] → H+ [endoplasmic reticulum] + LacCer pool [endoplasmic reticulum] + UDP [endoplasmic reticulum]
   Genes: MGAT5B

178. (No26)
   pmet_HMR_0765 [endoplasmic reticulum] + 0.0015694 prot_Q9NY97 [extracellular] → H+ [endoplasmic reticulum] + LacCer pool [endoplasmic reticulum] + UDP [endoplasmic reticulum]
   Genes: B3GNT2

179. (No27)
   pmet_HMR_0765 [endoplasmic reticulum] + 5.4616e-08 prot_Q6P4F1 [extracellular] → H+ [endoplasmic reticulum] + LacCer pool [endoplasmic reticulum] + UDP [endoplasmic reticulum]
   Genes: POFUT3

180. (No28)
   pmet_HMR_0765 [endoplasmic reticulum] + 5.4616e-08 prot_Q67FW5 [extracellular] → H+ [endoplasmic reticulum] + LacCer pool [endoplasmic reticulum] + UDP [endoplasmic reticulum]
   Genes: QTGAL

181. (No29)
   pmet_HMR_0765 [endoplasmic reticulum] + 0.0015694 prot_Q9C0J1 [extracellular] → H+ [endoplasmic reticulum] + LacCer pool [endoplasmic reticulum] + UDP [endoplasmic reticulum]
   Genes: B3GNT4

182. (No30)
   pmet_HMR_0765 [endoplasmic reticulum] + 5.4616e-08 prot_Q9BYG0 [extracellular] → H+ [endoplasmic reticulum] + LacCer pool [endoplasmic reticulum] + UDP [endoplasmic reticulum]
   Genes: B3GNT5

183. (No31)
   pmet_HMR_0765 [endoplasmic reticulum] + 0.0015694 prot_Q9Y2A9 [extracellular] → H+ [endoplasmic reticulum] + LacCer pool [endoplasmic reticulum] + UDP [endoplasmic reticulum]
   Genes: B3GNT3

184. (No32)
   pmet_HMR_0765 [endoplasmic reticulum] + 5.4616e-08 prot_Q76KP1 [extracellular] → H+ [endoplasmic reticulum] + LacCer pool [endoplasmic reticulum] + UDP [endoplasmic reticulum]
   Genes: B4GALNT4

185. (No33)
   pmet_HMR_0765 [endoplasmic reticulum] + 5.4616e-08 prot_Q9Y2C3 [extracellular] → H+ [endoplasmic reticulum] + LacCer pool [endoplasmic reticulum] + UDP [endoplasmic reticulum]
   Genes: B3GALT5

186. (No34)
   pmet_HMR_0765 [endoplasmic reticulum] + 5.4616e-08 prot_Q6Y288 [extracellular] → H+ [endoplasmic reticulum] + LacCer pool [endoplasmic reticulum] + UDP [endoplasmic reticulum]
   Genes: B3GLCT

187. (No35)
   pmet_HMR_0765 [endoplasmic reticulum] + 5.4616e-08 prot_P22083 [extracellular] → H+ [endoplasmic reticulum] + LacCer pool [endoplasmic reticulum] + UDP [endoplasmic reticulum]
   Genes: FUT4

188. (No36)
   pmet_HMR_0765 [endoplasmic reticulum] + 5.4616e-08 prot_Q495W5 [extracellular] → H+ [endoplasmic reticulum] + LacCer pool [endoplasmic reticulum] + UDP [endoplasmic reticulum]
   Genes: POFUT4

189. (No37)
   pmet_HMR_0765 [endoplasmic reticulum] + 5.4616e-08 prot_Q6UX72 [extracellular] → H+ [endoplasmic reticulum] + LacCer pool [endoplasmic reticulum] + UDP [endoplasmic reticulum]
   Genes: B3GNT9

190. Beta-1, 4 N-Acetylgalactosaminyltransferase (No1)
   UDP-N-acetyl-D-galactosamine [Golgi apparatus] + Galactosyl Glucosyl Ceramide [Golgi apparatus] + 3.0418e-08 prot_Q00973 [extracellular] → GA2 [Golgi apparatus] + H+ [Golgi apparatus] + UDP [Golgi apparatus]
   Genes: B4GALNT1

191. Alkaline Ceramidase 1 (Acer1) Or Alkaline Ceramidase 3 (Acer3) (No1)
   ceramide pool [endoplasmic reticulum] + H2O [endoplasmic reticulum] + 1.6614e-07 prot_Q9NUN7 [extracellular] → sphingosine [endoplasmic reticulum] + R Total [endoplasmic reticulum]
   Genes: ACER3

192. Alkaline Ceramidase 2 (Acer2) Or Alkaline Ceramidase 3 (Acer3) (arm)
   H2O + dihydroceramide pool → pmet_ACER22g  (Golgi apparatus)
   Genes: ACER3 or ACER2

193. Alkaline Ceramidase 2 (Acer2) Or Alkaline Ceramidase 3 (Acer3) (No1)
   1.6614e-07 prot_Q9NUN7 [extracellular] + pmet_ACER22g [Golgi apparatus] → R Total [Golgi apparatus] + sphinganine [Golgi apparatus]
   Genes: ACER3

194. Alkaline Ceramidase 2 (Acer2) Or Alkaline Ceramidase 3 (Acer3) (No2)
   3.0466e-05 prot_Q5QJU3 [extracellular] + pmet_ACER22g [Golgi apparatus] → R Total [Golgi apparatus] + sphinganine [Golgi apparatus]
   Genes: ACER2

195. Beta-Galactosidase, Lysosomal (arm)
   H2O + Ganglioside Gm1 → pmet_BGAL1l  (lysosome)
   Genes: CTSA or GALNS or GLB1 or GM2A or PSAP or NEU1

196. Beta-Galactosidase, Lysosomal (No1)
   1.5632e-07 prot_P10619 [extracellular] + pmet_BGAL1l [lysosome] → galactose [lysosome] + N-Acetyl-Beta-D-Galactosaminyl-(1->4)-[Alpha-N-Acetylneuraminosyl-(2->3)]-Beta-D-Galactosyl-Beta-D-Glucosyl-(1<->1)-Ceramide Anion [lysosome]
   Genes: CTSA

197. Hexosaminidase A, Lysosomal (No1)
   H2O [lysosome] + N-Acetyl-Beta-D-Galactosaminyl-(1->4)-[Alpha-N-Acetylneuraminosyl-(2->3)]-Beta-D-Galactosyl-Beta-D-Glucosyl-(1<->1)-Ceramide Anion [lysosome] + 2.0032e-07 prot_P07686 [extracellular] + 2.0032e-07 prot_P06865 [extracellular] + 2.0032e-07 prot_P17900 [extracellular] → GM3 [lysosome] + N-acetylgalactosamine [lysosome]
   Genes: HEXB and GM2A and HEXA

198. Sialidase, Lysosomal (Neu1) (No1)
   GM3 [lysosome] + H2O [lysosome] + 1.5632e-07 prot_P16278 [extracellular] + 1.5632e-07 prot_P10619 [extracellular] + 1.5632e-07 prot_Q99519 [extracellular] + 1.5632e-07 prot_P34059 [extracellular] → N-acetylneuraminate [lysosome] + Galactosyl Glucosyl Ceramide [lysosome]
   Genes: CTSA and GALNS and GLB1 and NEU1

199. Beta-Galactosidase, Lysosomal (No2)
   5.1824e-05 prot_P34059 [extracellular] + pmet_BGAL1l [lysosome] → galactose [lysosome] + N-Acetyl-Beta-D-Galactosaminyl-(1->4)-[Alpha-N-Acetylneuraminosyl-(2->3)]-Beta-D-Galactosyl-Beta-D-Glucosyl-(1<->1)-Ceramide Anion [lysosome]
   Genes: GALNS

200. Beta-Galactosidase, Lysosomal (No3)
   1.9069e-06 prot_P16278 [extracellular] + pmet_BGAL1l [lysosome] → galactose [lysosome] + N-Acetyl-Beta-D-Galactosaminyl-(1->4)-[Alpha-N-Acetylneuraminosyl-(2->3)]-Beta-D-Galactosyl-Beta-D-Glucosyl-(1<->1)-Ceramide Anion [lysosome]
   Genes: GLB1

201. Beta-Galactosidase, Lysosomal (No4)
   pmet_BGAL1l [lysosome] + 1.5632e-07 prot_P17900 [extracellular] → galactose [lysosome] + N-Acetyl-Beta-D-Galactosaminyl-(1->4)-[Alpha-N-Acetylneuraminosyl-(2->3)]-Beta-D-Galactosyl-Beta-D-Glucosyl-(1<->1)-Ceramide Anion [lysosome]
   Genes: GM2A

202. Beta-Galactosidase, Lysosomal (No5)
   pmet_BGAL1l [lysosome] + 1.5632e-07 prot_P07602 [extracellular] → galactose [lysosome] + N-Acetyl-Beta-D-Galactosaminyl-(1->4)-[Alpha-N-Acetylneuraminosyl-(2->3)]-Beta-D-Galactosyl-Beta-D-Glucosyl-(1<->1)-Ceramide Anion [lysosome]
   Genes: PSAP

203. Beta-Galactosidase, Lysosomal (No6)
   1.2077e-05 prot_Q99519 [extracellular] + pmet_BGAL1l [lysosome] → galactose [lysosome] + N-Acetyl-Beta-D-Galactosaminyl-(1->4)-[Alpha-N-Acetylneuraminosyl-(2->3)]-Beta-D-Galactosyl-Beta-D-Glucosyl-(1<->1)-Ceramide Anion [lysosome]
   Genes: NEU1

204. Beta-Galactosidase, Lysosomal (arm)
   H2O + GA1 → pmet_BGAL2l  (lysosome)
   Genes: CTSA or GALNS or GLB1 or GM2A or PSAP or NEU1

205. Beta-Galactosidase, Lysosomal (No1)
   1.5632e-07 prot_P10619 [extracellular] + pmet_BGAL2l [lysosome] → galactose [lysosome] + GA2 [lysosome]
   Genes: CTSA

206. Hexosaminidase A;Lysosomal Or Hexosaminidase B;Lysosomal (arm)
   H2O + GA2 → pmet_HEXAHBl  (lysosome)
   Genes: (HEXB and GM2A and HEXA) or (HEXB and GM2A)

207. Hexosaminidase A;Lysosomal Or Hexosaminidase B;Lysosomal (No1)
   2.0032e-07 prot_P07686 [extracellular] + 2.0032e-07 prot_P06865 [extracellular] + 2.0032e-07 prot_P17900 [extracellular] + pmet_HEXAHBl [lysosome] → N-acetylgalactosamine [lysosome] + Galactosyl Glucosyl Ceramide [lysosome]
   Genes: HEXB and GM2A and HEXA

208. Hexosaminidase A;Lysosomal Or Hexosaminidase B;Lysosomal (No2)
   2.0032e-07 prot_P07686 [extracellular] + 2.0032e-07 prot_P17900 [extracellular] + pmet_HEXAHBl [lysosome] → N-acetylgalactosamine [lysosome] + Galactosyl Glucosyl Ceramide [lysosome]
   Genes: HEXB and GM2A

209. Beta-Galactosidase, Lysosomal (No2)
   5.1824e-05 prot_P34059 [extracellular] + pmet_BGAL2l [lysosome] → galactose [lysosome] + GA2 [lysosome]
   Genes: GALNS

210. Beta-Galactosidase, Lysosomal (No3)
   1.9069e-06 prot_P16278 [extracellular] + pmet_BGAL2l [lysosome] → galactose [lysosome] + GA2 [lysosome]
   Genes: GLB1

211. Beta-Galactosidase, Lysosomal (No4)
   1.5632e-07 prot_P17900 [extracellular] + pmet_BGAL2l [lysosome] → galactose [lysosome] + GA2 [lysosome]
   Genes: GM2A

212. Beta-Galactosidase, Lysosomal (No5)
   1.5632e-07 prot_P07602 [extracellular] + pmet_BGAL2l [lysosome] → galactose [lysosome] + GA2 [lysosome]
   Genes: PSAP

213. Beta-Galactosidase, Lysosomal (No6)
   1.2077e-05 prot_Q99519 [extracellular] + pmet_BGAL2l [lysosome] → galactose [lysosome] + GA2 [lysosome]
   Genes: NEU1

214. Beta-Galactosidase, Lysosomal (No1)
   H2O [lysosome] + GD1b [lysosome] + 1.9069e-06 prot_P16278 [extracellular] → galactose [lysosome] + GD2 [lysosome]
   Genes: GLB1

215. Hexosaminidase A, Lysosomal (No1)
   H2O [lysosome] + GD2 [lysosome] + 2.0032e-07 prot_P07686 [extracellular] + 2.0032e-07 prot_P06865 [extracellular] → N-acetylgalactosamine [lysosome] + GD3 [lysosome]
   Genes: HEXB and HEXA

216. Alpha-Galactosidase, Lysosomal (No1)
   globotriaosylceramide [lysosome] + H2O [lysosome] + 2.7778e-11 prot_P06280 [extracellular] + 2.7778e-11 prot_P07602 [extracellular] → galactose [lysosome] + Galactosyl Glucosyl Ceramide [lysosome]
   Genes: GLA and PSAP

217. Sialidase, Plasma Membrane (Neu3) (No1)
   H2O + GD1a + 1.2077e-05 prot_Q9UQ49 → N-acetylneuraminate + Ganglioside Gm1  (extracellular)
   Genes: NEU3

218. Sialidase, Plasma Membrane (Neu3) (No1)
   H2O + GD3 + 1.2077e-05 prot_Q9UQ49 → N-acetylneuraminate + GM3  (extracellular)
   Genes: NEU3

219. Sialidase, Plasma Membrane (Neu3) (No1)
   H2O + GM3 + 1.2077e-05 prot_Q9UQ49 → N-acetylneuraminate + Galactosyl Glucosyl Ceramide  (extracellular)
   Genes: NEU3

220. Beta-Galactosidase, Plasma Membrane (No1)
   H2O + Galactosyl Glucosyl Ceramide + 1.9069e-06 prot_P16278 → galactose + glucosylceramide pool  (extracellular)
   Genes: GLB1

221. (arm)
   galactose + glucosylceramide pool → pmet_HMR_0766  (extracellular)
   Genes: GLB1L or GLB1

222. (No1)
   pmet_HMR_0766 + 6.2704e-07 prot_Q6UWU2 → H2O + LacCer pool  (extracellular)
   Genes: GLB1L

223. (No2)
   1.9069e-06 prot_P16278 + pmet_HMR_0766 → H2O + LacCer pool  (extracellular)
   Genes: GLB1

224. Beta-Glucosidase, Plasma Membrane (Gba2) (No1)
   glucosylceramide pool + H2O + 7.9365e-06 prot_Q9HCG7 → glucose + ceramide pool  (extracellular)
   Genes: GBA2

225. Sphingomyelin Synthase 2 (No1)
   PC-LD pool + ceramide pool + 0.00017921 prot_Q8NHU3 → 1,2-diacylglycerol-LD-TAG pool + SM pool  (extracellular)
   Genes: SGMS2

226. Sialidase, Plasma Membrane (Neu3) (No1)
   GQ1b + H2O + 1.2077e-05 prot_Q9UQ49 → N-acetylneuraminate + GT1b  (extracellular)
   Genes: NEU3

227. Sialidase, Plasma Membrane (Neu3) (No1)
   H2O + GT1b + 1.2077e-05 prot_Q9UQ49 → N-acetylneuraminate + GD1b  (extracellular)
   Genes: NEU3

228. Sialidase, Plasma Membrane (Neu3) (No1)
   H2O + GD1b + 1.2077e-05 prot_Q9UQ49 → N-acetylneuraminate + Ganglioside Gm1  (extracellular)
   Genes: NEU3

229. Sialidase, Plasma Membrane (Neu3) (No1)
   H2O + GD2 + 1.2077e-05 prot_Q9UQ49 → N-acetylneuraminate + N-Acetyl-Beta-D-Galactosaminyl-(1->4)-[Alpha-N-Acetylneuraminosyl-(2->3)]-Beta-D-Galactosyl-Beta-D-Glucosyl-(1<->1)-Ceramide Anion  (extracellular)
   Genes: NEU3

230. Hexosaminidase A, Plasma Membrane (No1)
   H2O + N-Acetyl-Beta-D-Galactosaminyl-(1->4)-[Alpha-N-Acetylneuraminosyl-(2->3)]-Beta-D-Galactosyl-Beta-D-Glucosyl-(1<->1)-Ceramide Anion + 2.0032e-07 prot_P07686 + 2.0032e-07 prot_P06865 + 2.0032e-07 prot_P17900 → N-acetylgalactosamine + GM3  (extracellular)
   Genes: HEXB and GM2A and HEXA

231. Sialidase, Plasma Membrane (Neu3) (No1)
   H2O + GM1b + 1.2077e-05 prot_Q9UQ49 → N-acetylneuraminate + GA1  (extracellular)
   Genes: NEU3